mycolate biosynthesis in Lactiplantibacillus plantarum WCFS1
Subsystem of LPL_RA10 (Devlin-Moyer/macaw), a genome-scale metabolic model of Lactiplantibacillus plantarum WCFS1. It holds 4 reactions and 2 genes.

1. C52-alpha-meroacyl-[acp] synthase;cyclopropane synthase
   2 S-adenosyl-L-methionine + a cis,cis-delta19,31-C50:2-[acp] -> 2 S-adenosyl-L-homocysteine + 2 H+ + a C52-alpha-meroacyl-[acp]  (system)
   Genes: lp_3174

2. cis-keto-C60-meroacyl-[acp] synthase, EC 2.1.1.79
   S-adenosyl-L-methionine + a cis-delta21-39-oxo-40-methyl-C59:1-[acp] -> S-adenosyl-L-homocysteine + H+ + a cis-keto-C60-meroacyl-[acp]  (system)
   Genes: lp_3174

3. cis-methoxy-C59-meroacyl-[acp] synthase, EC 2.1.1.79
   S-adenosyl-L-methionine + a cis-delta19-37-methoxy-38-methyl-C57:1-[acp] -> S-adenosyl-L-homocysteine + H+ + a cis-methoxy-C59-meroacyl-[acp]  (system)
   Genes: lp_3174

4. beta ketoacyl-acyl carrier protein synthase II;cis,cis-delta15,33-C52:2-[acyl-carrier protein]:malonyl-[acyl-carrier protein] malonyltransferase
   Malonyl-acyl-carrierprotein- + H+ + a cis,cis-delta15,33-C52:2-[acp] -> Acyl carrier protein + CO2 + a cis,cis-delta17,35-3-oxo-C54:2-[acp]  (system)
   Genes: lp_1145